Histidine metabolism in an organism or community that the file does not name
Subsystem of NP_bin_67_pep (JianfengLiu1/Biohydrogen_GEMs_iMeta), a genome-scale metabolic model of an organism or community that the file does not name. It holds 10 reactions and 9 genes.
The model file names no subsystems; reactions are grouped by the subsystem or pathway that their identifiers have in BiGG, VMH, KEGG or MetaCyc, so a group may be only a fragment of its pathway.

1. Phosphoribosylpyrophosphate synthetase (PRPPS), EC 2.7.6.1
   ATP + Alpha-D-Ribose 5-phosphate <-> AMP + H+ + 5-Phospho-alpha-D-ribose 1-diphosphate  (cytosol)
   Genes: NP_bin_67_GM000922
   MetaNetX MNXR103215

2. ATP phosphoribosyltransferase (ATPPRT), EC 2.4.2.17
   ATP + 5-Phospho-alpha-D-ribose 1-diphosphate -> Diphosphate + 1-(5-Phosphoribosyl)-ATP  (cytosol)
   Genes: NP_bin_67_GM001695
   Rhea 18473, 18474; KEGG R01071; MetaNetX MNXR96132

3. Phosphoribosyl-ATP pyrophosphatase (PRATPP), EC 3.6.1.31
   H2O + 1-(5-Phosphoribosyl)-ATP -> H+ + Diphosphate + 1-(5-Phosphoribosyl)-AMP  (cytosol)
   Genes: NP_bin_67_GM000527 or NP_bin_67_GM000889
   Rhea 22828, 22829; KEGG R04035; MetaNetX MNXR103155

4. Phosphoribosyl-AMP cyclohydrolase (PRAMPC), EC 3.5.4.19
   H2O + 1-(5-Phosphoribosyl)-AMP -> 1-(5-Phosphoribosyl)-5-[(5-phosphoribosylamino)methylideneamino]imidazole-4-carboxamide  (cytosol)
   Genes: NP_bin_67_GM000889
   Rhea 20049, 20050; KEGG R04037; MetaNetX MNXR103154

5. 1-(5-phosphoribosyl)-5-[(5-phosphoribosylamino)methylideneamino)imidazole-4-carboxamide isomerase (PRMICI), EC 5.3.1.16
   1-(5-Phosphoribosyl)-5-[(5-phosphoribosylamino)methylideneamino]imidazole-4-carboxamide <-> 5-[(5-phospho-1-deoxyribulos-1-ylamino)methylideneamino]-1-(5-phosphoribosyl)imidazole-4-carboxamide  (cytosol)
   Rhea 15469, 15470; KEGG R04640; MetaNetX MNXR103169

6. Imidazole-glycerol-3-phosphate synthase (IG3PS), EC 2.4.2.-, 4.1.3.-
   L-Glutamine + 5-[(5-phospho-1-deoxyribulos-1-ylamino)methylideneamino]-1-(5-phosphoribosyl)imidazole-4-carboxamide -> 5-Amino-1-(5-Phospho-D-ribosyl)imidazole-4-carboxamide + D-erythro-1-(Imidazol-4-yl)glycerol 3-phosphate + L-Glutamate + H+  (cytosol)
   Genes: NP_bin_67_GM000890
   Rhea 24793, 24794; KEGG R04558; MetaNetX MNXR100811

7. Imidazoleglycerol-phosphate dehydratase (IGPDH), EC 4.2.1.19
   D-erythro-1-(Imidazol-4-yl)glycerol 3-phosphate -> H2O + 3-(Imidazol-4-yl)-2-oxopropyl phosphate  (cytosol)
   Genes: NP_bin_67_GM001692
   Rhea 11040, 11041; KEGG R03457; MetaNetX MNXR100813

8. Histidinol-phosphate transaminase (HSTPT), EC 2.6.1.9
   L-Glutamate + 3-(Imidazol-4-yl)-2-oxopropyl phosphate -> 2-Oxoglutarate + L-Histidinol phosphate  (cytosol)
   Genes: NP_bin_67_GM001693
   Rhea 23744, 23745; KEGG R03243; MetaNetX MNXR95852

9. Histidinol-phosphatase (HISTP), EC 3.1.3.15
   H2O + L-Histidinol phosphate -> L-Histidinol + Phosphate  (cytosol)
   Genes: NP_bin_67_GM000736
   Rhea 14465, 14466; KEGG R03013; MetaNetX MNXR100642

10. Histidinol dehydrogenase (HISTD), EC 1.1.1.23
   H2O + L-Histidinol + 2 NAD+ -> 3 H+ + L-Histidine + 2 NADH  (cytosol)
   Genes: NP_bin_67_GM001694
   Rhea 20641, 20642; KEGG R01158; MetaNetX MNXR100587

Genes: NP_bin_67_GM001695, NP_bin_67_GM001694, NP_bin_67_GM000736, NP_bin_67_GM001693, NP_bin_67_GM000890, NP_bin_67_GM001692, NP_bin_67_GM000889, NP_bin_67_GM000527, NP_bin_67_GM000922